Atrazine degradation in Isosphaera pallida (strain ATCC 43644 / DSM 9630 / IS1B)
Subsystem of Path2Models BMID000000140640, a genome-scale metabolic model of Isosphaera pallida (strain ATCC 43644 / DSM 9630 / IS1B). It holds 1 reaction and 2 genes.
The model assigns no subsystems; reactions are grouped by the KEGG pathway of their KEGG reaction, so a group may be only a fragment of its pathway. Arrows are two-way because the pipeline did not curate directions.

1. urea-1-carboxylate amidohydrolase (MNXR681_i), EC 3.5.1.54
   3 H(+) + urea-1-carboxylate + H2O ⇌ 2 CO(2) + 2 NH4(+)  (intracellular)
   Genes: MetaCyc_GI5T_471_MONOMER or MetaCyc_GI5T_1236_MONOMER